A KEGG organism pathway
Organism: Bacillus sp. OxB-1 (Prokaryotes > Bacteria > Bacilli > Bacillus)
Derived from the reference map by orthology, which does not show that the pathway is active here.

[Reactions]
* L-Tyrosine => L-Tyrosyl-tRNA(Tyr). ATP + L-Tyrosine + tRNA(Tyr) <=> AMP + Diphosphate + L-Tyrosyl-tRNA(Tyr) (R02918, EC 6.1.1.1). Catalysed by tyrosyl-tRNA synthetase: OXB_3308.
* L-Alanine => L-Alanyl-tRNA. ATP + L-Alanine + tRNA(Ala) <=> AMP + Diphosphate + L-Alanyl-tRNA (R03038, EC 6.1.1.7). Catalysed by alanyl-tRNA synthetase: OXB_3058.
* L-Arginine => L-Arginyl-tRNA(Arg). ATP + L-Arginine + tRNA(Arg) <=> AMP + Diphosphate + L-Arginyl-tRNA(Arg) (R03646, EC 6.1.1.19). Catalysed by arginyl-tRNA synthetase: OXB_1390.
* L-Asparaginyl-tRNA(Asn) => L-Aspartyl-tRNA(Asn). L-Asparaginyl-tRNA(Asn) + L-Glutamate + Orthophosphate + ADP <=> L-Aspartyl-tRNA(Asn) + L-Glutamine + ATP + H2O (R04212, EC 6.3.5.6). Catalysed by aspartyl-tRNA(Asn)/glutamyl-tRNA(Gln) amidotransferase subunit A: OXB_0326, OXB_0895, OXB_3132; aspartyl-tRNA(Asn)/glutamyl-tRNA(Gln) amidotransferase subunit B: OXB_0325; aspartyl-tRNA(Asn)/glutamyl-tRNA(Gln) amidotransferase subunit C: OXB_0327.
* L-Cysteine => L-Cysteinyl-tRNA(Cys). ATP + L-Cysteine + tRNA(Cys) <=> AMP + Diphosphate + L-Cysteinyl-tRNA(Cys) (R03650, EC 6.1.1.16). Catalysed by cysteinyl-tRNA synthetase: OXB_0729.
* L-Glutamate => L-Glutamyl-tRNA(Gln). ATP + L-Glutamate + tRNA(Gln) <=> AMP + Diphosphate + L-Glutamyl-tRNA(Gln) (R03651, EC 6.1.1.24). Catalysed by nondiscriminating glutamyl-tRNA synthetase: OXB_0731.
* Glutaminyl-tRNA => L-Glutamyl-tRNA(Gln). Glutaminyl-tRNA + L-Glutamate + Orthophosphate + ADP <=> L-Glutamyl-tRNA(Gln) + L-Glutamine + ATP + H2O (R03905, EC 6.3.5.7). Catalysed by aspartyl-tRNA(Asn)/glutamyl-tRNA(Gln) amidotransferase subunit A: OXB_0326, OXB_0895, OXB_3132; aspartyl-tRNA(Asn)/glutamyl-tRNA(Gln) amidotransferase subunit B: OXB_0325; aspartyl-tRNA(Asn)/glutamyl-tRNA(Gln) amidotransferase subunit C: OXB_0327.
* Glycine => Glycyl-tRNA(Gly). ATP + Glycine + tRNA(Gly) <=> AMP + Diphosphate + Glycyl-tRNA(Gly) (R03654, EC 6.1.1.14). Catalysed by glycyl-tRNA synthetase: OXB_2935.
* L-Histidine => L-Histidyl-tRNA(His). ATP + L-Histidine + tRNA(His) <=> AMP + Diphosphate + L-Histidyl-tRNA(His) (R03655, EC 6.1.1.21). Catalysed by histidyl-tRNA synthetase: OXB_3072.
* L-Isoleucine => L-Isoleucyl-tRNA(Ile). ATP + L-Isoleucine + tRNA(Ile) <=> AMP + Diphosphate + L-Isoleucyl-tRNA(Ile) (R03656, EC 6.1.1.5). Catalysed by isoleucyl-tRNA synthetase: OXB_1974.
* L-Leucine => L-Leucyl-tRNA. ATP + L-Leucine + tRNA(Leu) <=> AMP + Diphosphate + L-Leucyl-tRNA (R03657, EC 6.1.1.4). Catalysed by leucyl-tRNA synthetase: OXB_3338.
* L-Lysine => L-Lysyl-tRNA. ATP + L-Lysine + tRNA(Lys) <=> AMP + Diphosphate + L-Lysyl-tRNA (R03658, EC 6.1.1.6). Catalysed by lysyl-tRNA synthetase, class II: OXB_1052.
* L-Methionine => L-Methionyl-tRNA. ATP + L-Methionine + tRNA(Met) <=> AMP + Diphosphate + L-Methionyl-tRNA (R03659, EC 6.1.1.10). Catalysed by methionyl-tRNA synthetase: OXB_1014.
* L-Methionyl-tRNA + 10-Formyltetrahydrofolate <=> Tetrahydrofolate + N-Formylmethionyl-tRNA (R03940, EC 2.1.2.9). Catalysed by methionyl-tRNA formyltransferase: OXB_1996.
* L-Phenylalanine => L-Phenylalanyl-tRNA(Phe). ATP + L-Phenylalanine + tRNA(Phe) <=> AMP + Diphosphate + L-Phenylalanyl-tRNA(Phe) (R03660, EC 6.1.1.20). Catalysed by phenylalanyl-tRNA synthetase alpha chain: OXB_3217; phenylalanyl-tRNA synthetase beta chain: OXB_3216.
* L-Proline => L-Prolyl-tRNA(Pro). ATP + L-Proline + tRNA(Pro) <=> AMP + Diphosphate + L-Prolyl-tRNA(Pro) (R03661, EC 6.1.1.15). Catalysed by prolyl-tRNA synthetase: OXB_2082.
* L-Serine => L-Seryl-tRNA(Ser). ATP + L-Serine + tRNA(Ser) <=> AMP + Diphosphate + L-Seryl-tRNA(Ser) (R03662, EC 6.1.1.11). Catalysed by seryl-tRNA synthetase: OXB_0985.
* L-Threonine => L-Threonyl-tRNA(Thr). ATP + L-Threonine + tRNA(Thr) <=> AMP + Diphosphate + L-Threonyl-tRNA(Thr) (R03663, EC 6.1.1.3). Catalysed by threonyl-tRNA synthetase: OXB_3253.
* L-Tryptophan => L-Tryptophanyl-tRNA(Trp). ATP + L-Tryptophan + tRNA(Trp) <=> AMP + Diphosphate + L-Tryptophanyl-tRNA(Trp) (R03664, EC 6.1.1.2). Catalysed by tryptophanyl-tRNA synthetase: OXB_1802.
* L-Valine => L-Valyl-tRNA(Val). ATP + L-Valine + tRNA(Val) <=> AMP + Diphosphate + L-Valyl-tRNA(Val) (R03665, EC 6.1.1.9). Catalysed by valyl-tRNA synthetase: OXB_3133.
* L-Aspartate => L-Aspartyl-tRNA(Asp). tRNA(Asp) + L-Aspartate + ATP <=> L-Aspartyl-tRNA(Asp) + Diphosphate + AMP (R05577, EC 6.1.1.12). Catalysed by aspartyl-tRNA synthetase: OXB_3071.
* L-Glutamate => L-Glutamyl-tRNA(Glu). tRNA(Glu) + L-Glutamate + ATP <=> L-Glutamyl-tRNA(Glu) + Diphosphate + AMP (R05578, EC 6.1.1.24). Catalysed by nondiscriminating glutamyl-tRNA synthetase: OXB_0731.
* L-Serine => L-Seryl-tRNA(Sec). ATP + L-Serine + tRNA(Sec) <=> AMP + Diphosphate + L-Seryl-tRNA(Sec) (R08218, EC 6.1.1.11). Catalysed by seryl-tRNA synthetase: OXB_0985.

[Other genes on the map]
* OXB_t0012: tRNA-Ala [K14218]
* OXB_t0021: tRNA-Ala [K14218]
* OXB_t0040: tRNA-Ala [K14218]
* OXB_t0044: tRNA-Ala [K14218]
* OXB_t0063: tRNA-Ala [K14218]
* OXB_t0066: tRNA-Ala [K14218]
* OXB_t0076: tRNA-Ala [K14218]
* OXB_t0078: tRNA-Ala [K14218]
* OXB_t0079: tRNA-Ala [K14218]
* OXB_t0014: tRNA-Arg [K14219]
* OXB_t0023: tRNA-Arg [K14219]
* OXB_t0047: tRNA-Arg [K14219]
* OXB_t0074: tRNA-Arg [K14219]
* OXB_t0081: tRNA-Arg [K14219]
* OXB_t0083: tRNA-Arg [K14219]
* OXB_t0003: tRNA-Asn [K14220]
* OXB_t0039: tRNA-Asn [K14220]
* OXB_t0042: tRNA-Asn [K14220]
* OXB_t0056: tRNA-Asn [K14220]
* OXB_t0061: tRNA-Asn [K14220]
* OXB_t0007: tRNA-Asp [K14221]
* OXB_t0034: tRNA-Asp [K14221]
* OXB_t0043: tRNA-Asp [K14221]
* OXB_t0025: tRNA-Cys [K14222]
* OXB_t0027: tRNA-Gln [K14223]
* OXB_t0050: tRNA-Gln [K14223]
* OXB_t0052: tRNA-Gln [K14223]
* OXB_t0057: tRNA-Gln [K14223]
* OXB_t0001: tRNA-Glu [K14224]
* OXB_t0037: tRNA-Glu [K14224]
* OXB_t0051: tRNA-Glu [K14224]
* OXB_t0054: tRNA-Glu [K14224]
* OXB_t0059: tRNA-Glu [K14224]
* OXB_t0005: tRNA-Gly [K14225]
* OXB_t0016: tRNA-Gly [K14225]
* OXB_t0026: tRNA-Gly [K14225]
* OXB_t0046: tRNA-Gly [K14225]
* OXB_t0072: tRNA-Gly [K14225]
* OXB_t0028: tRNA-His [K14226]
* OXB_t0029: tRNA-His [K14226]
* OXB_t0004: tRNA-Ile [K14227]
* OXB_t0022: tRNA-Ile [K14227]
* OXB_t0041: tRNA-Ile [K14227]
* OXB_t0045: tRNA-Ile [K14227]
* OXB_t0062: tRNA-Ile [K14227]
* OXB_t0065: tRNA-Ile [K14227]
* OXB_t0077: tRNA-Ile [K14227]
* OXB_t0015: tRNA-Leu [K14228]
* OXB_t0017: tRNA-Leu [K14228]
* OXB_t0024: tRNA-Leu [K14228]
* OXB_t0048: tRNA-Leu [K14228]
* OXB_t0071: tRNA-Leu [K14228]
* OXB_t0073: tRNA-Leu [K14228]
* OXB_t0018: tRNA-Lys [K14229]
* OXB_t0049: tRNA-Lys [K14229]
* OXB_t0070: tRNA-Lys [K14229]
* OXB_t0008: tRNA-Met [K14230]
* OXB_t0010: tRNA-Met [K14230]
* OXB_t0011: tRNA-Met [K14230]
* OXB_t0035: tRNA-Met [K14230]
* OXB_t0067: tRNA-Met [K14230]
* OXB_t0006: tRNA-Phe [K14231]
* OXB_t0033: tRNA-Phe [K14231]
* OXB_t0013: tRNA-Pro [K14232]
* OXB_t0075: tRNA-Pro [K14232]
* OXB_t0002: tRNA-Ser [K14233]
* OXB_t0009: tRNA-Ser [K14233]
* OXB_t0038: tRNA-Ser [K14233]
* OXB_t0064: tRNA-Ser [K14233]
* OXB_t0082: tRNA-Ser [K14233]
* OXB_t0019: tRNA-Thr [K14234]
* OXB_t0032: tRNA-Thr [K14234]
* OXB_t0055: tRNA-Thr [K14234]
* OXB_t0060: tRNA-Thr [K14234]
* OXB_t0069: tRNA-Thr [K14234]
* OXB_t0030: tRNA-Trp [K14235]
* OXB_t0031: tRNA-Tyr [K14236]
* OXB_t0053: tRNA-Tyr [K14236]
* OXB_t0058: tRNA-Tyr [K14236]
* OXB_t0020: tRNA-Val [K14237]
* OXB_t0036: tRNA-Val [K14237]
* OXB_t0068: tRNA-Val [K14237]
* OXB_t0080: tRNA-Val [K14237]

The pathway described above: Aminoacyl-tRNA biosynthesis - Bacillus sp. OxB-1
KEGG pathway baco00970
Class: Genetic Information Processing > Translation
